One subsystem of AGORA2 Streptococcus pneumoniae GA44194, a genome-scale metabolic model of Streptococcus pneumoniae GA44194, version 2.01: 149 reactions and 118 genes.

- 1,2-Diacyl-sn-glycerol (dioctadecanoyl, n-C18:0) [extracellular space] => 1,2-Diacyl-sn-glycerol (dioctadecanoyl, n-C18:0) [cytosol]. 1,2 diacylglycerol transport (extracellular to cytoplasm, n-C18:0), no gene assigned.
- 4-Aminobenzoate [extracellular space] + H+ [extracellular space] => 4-Aminobenzoate [cytosol] + H+ [cytosol]. 4-aminobenzoic acid transport via proton symport, no gene assigned.
- Acetaldehyde [extracellular space] <=> Acetaldehyde [cytosol]. Acetaldehyde Reversible Transport, no gene assigned. MetaNetX MNXR95212.
- N-acetyl-D-glucosamine [extracellular space] + H+ [extracellular space] => N-acetyl-D-glucosamine [cytosol] + H+ [cytosol]. N-acetylglucosamine transport via proton symport irreversible, no gene assigned.
- N-acetyl-D-glucosamine [extracellular space] + Phosphoenolpyruvate [cytosol] => N-acetyl-D-glucosamine 6-phosphate(2-) [cytosol] + Pyruvate [cytosol]. N-Acetyl-D-glucosamine transport via PEP:Pyr PTS (EC 2.7.1.69), encoded by unknown gene and SPAR80_RS08660 and SPAR80_RS11110 and SPAR80_RS11110. MetaNetX MNXR81468.
- N-acetylneuraminate [extracellular space] + ATP [cytosol] + H2O [cytosol] => N-acetylneuraminate [cytosol] + ADP [cytosol] + H+ [cytosol] + phosphate [cytosol]. N-acetylneuraminic acid uptake via ABC transporter, no gene assigned.
- Acetate [extracellular space] <=> Acetate [cytosol]. acetate transporter, no gene assigned.
- Adenine [extracellular space] + H+ [extracellular space] => Adenine [cytosol] + H+ [cytosol]. adenine transport in via proton symport, no gene assigned.
- L-alanyl-L-aspartate [extracellular space] + ATP [cytosol] + H2O [cytosol] => ADP [cytosol] + L-alanyl-L-aspartate [cytosol] + H+ [cytosol] + phosphate [cytosol]. L-alanyl-L-aspartate transport via ABC system, encoded by SPAR80_RS12015 or SPAR80_RS12025 or SPAR80_RS12020 or (SPAR80_RS12035 or SPAR80_RS10425 or SPAR80_RS07230 or SPAR80_RS05065). MetaNetX MNXR66728.
- L-alanyl-L-glutamine [extracellular space] + ATP [cytosol] + H2O [cytosol] => ADP [cytosol] + L-alanyl-L-glutamine [cytosol] + H+ [cytosol] + phosphate [cytosol]. L-alanyl-L-glutamine transport via ABC system, encoded by SPAR80_RS12015 or SPAR80_RS12025 or SPAR80_RS12020 or (SPAR80_RS12035 or SPAR80_RS10425 or SPAR80_RS07230 or SPAR80_RS05065). MetaNetX MNXR66733.
- L-alanyl-L-glutamate [extracellular space] + ATP [cytosol] + H2O [cytosol] => ADP [cytosol] + L-alanyl-L-glutamate [cytosol] + H+ [cytosol] + phosphate [cytosol]. L-alanyl-L-glutamate transport via ABC system, encoded by SPAR80_RS12015 or SPAR80_RS12025 or SPAR80_RS12020 or (SPAR80_RS12035 or SPAR80_RS10425 or SPAR80_RS07230 or SPAR80_RS05065). MetaNetX MNXR27782.
- L-alanylglycine [extracellular space] + ATP [cytosol] + H2O [cytosol] => ADP [cytosol] + L-alanylglycine [cytosol] + H+ [cytosol] + phosphate [cytosol]. L-alanylglycine transport via ABC system, encoded by SPAR80_RS12015 or SPAR80_RS12025 or SPAR80_RS12020 or (SPAR80_RS10425 or SPAR80_RS12035 or SPAR80_RS05065 or SPAR80_RS07230). MetaNetX MNXR66734.
- L-alanyl-L-histidine [extracellular space] + ATP [cytosol] + H2O [cytosol] => ADP [cytosol] + L-alanyl-L-histidine [cytosol] + H+ [cytosol] + phosphate [cytosol]. L-alanyl-L-histidine transport via ABC system, encoded by SPAR80_RS12015 or SPAR80_RS12025 or SPAR80_RS12020 or (SPAR80_RS05065 or SPAR80_RS07230 or SPAR80_RS10425 or SPAR80_RS12035). MetaNetX MNXR66735.
- L-alanyl-L-leucine [extracellular space] + ATP [cytosol] + H2O [cytosol] => ADP [cytosol] + L-alanyl-L-leucine [cytosol] + H+ [cytosol] + phosphate [cytosol]. L-alanyl-L-leucine transport via ABC system, encoded by SPAR80_RS12015 or SPAR80_RS12025 or SPAR80_RS12020 or (SPAR80_RS12035 or SPAR80_RS10425 or SPAR80_RS07230 or SPAR80_RS05065). MetaNetX MNXR66736.
- L-alanyl-L-threonine [extracellular space] + ATP [cytosol] + H2O [cytosol] => ADP [cytosol] + L-alanyl-L-threonine [cytosol] + H+ [cytosol] + phosphate [cytosol]. L-alanyl-L-threonine transport via ABC system, encoded by SPAR80_RS12015 or SPAR80_RS12025 or SPAR80_RS12020 or (SPAR80_RS07230 or SPAR80_RS05065 or SPAR80_RS12035 or SPAR80_RS10425). MetaNetX MNXR79909.
- L-alanine [extracellular space] + H+ [extracellular space] <=> L-alanine [cytosol] + H+ [cytosol]. L-Alanine Reversible Transport via Proton Symport, no gene assigned. MetaNetX MNXR95704.
- Arbutin [extracellular space] + Phosphoenolpyruvate [cytosol] => Arbutin 6-phosphate [cytosol] + Pyruvate [cytosol]. arbutin transport via PEP:Pyr PTS, encoded by unknown gene and SPAR80_RS08660 and (SPAR80_RS05990 or SPAR80_RS05985) and (SPAR80_RS05985 or SPAR80_RS05990) and (SPAR80_RS05990 or SPAR80_RS05985). MetaNetX MNXR27756.
- L-arabinose [extracellular space] + ATP [cytosol] + H2O [cytosol] => ADP [cytosol] + L-arabinose [cytosol] + H+ [cytosol] + phosphate [cytosol]. L-arabinose transport via ABC system (EC 3.6.3.17), encoded by ((SPAR80_RS12065 or SPAR80_RS03865) and (SPAR80_RS12060 or SPAR80_RS13645 or SPAR80_RS11565) and (SPAR80_RS11575 or SPAR80_RS12070)) or SPAR80_RS10680. MetaNetX MNXR774.
- L-arginine [extracellular space] + ATP [cytosol] + H2O [cytosol] => ADP [cytosol] + L-arginine [cytosol] + H+ [cytosol] + phosphate [cytosol]. L-arginine transport via ABC system (EC 3.6.3.21), encoded by 760821.3.763_30.peg. MetaNetX MNXR785.
- L-arginine [extracellular space] + Ornithine [cytosol] <=> L-arginine [cytosol] + Ornithine [extracellular space]. Y+Lat2 Utilized Transport, encoded by 760821.3.2084.peg. MetaNetX MNXR30738.
- L-arginine [extracellular space] + H+ [extracellular space] => L-arginine [cytosol] + H+ [cytosol]. L arginine transport in via proton symport, no gene assigned. MetaNetX MNXR786.
- L-asparagine [extracellular space] + H+ [extracellular space] <=> L-asparagine [cytosol] + H+ [cytosol]. L-asparagine reversible transport via proton symport, no gene assigned. MetaNetX MNXR849.
- L-aspartate [extracellular space] + H+ [extracellular space] <=> L-aspartate [cytosol] + H+ [cytosol]. L-aspartate reversible transport via proton symport, no gene assigned. MetaNetX MNXR873.
- ATP [cytosol] + Biotin [extracellular space] + H2O [cytosol] => ADP [cytosol] + Biotin [cytosol] + H+ [cytosol] + phosphate [cytosol]. Biotin transport via ABC system, encoded by 760821.3.728_16.peg. MetaNetX MNXR27598.
- calcium(2+) [extracellular space] + H+ [cytosol] => calcium(2+) [cytosol] + H+ [extracellular space]. Calcium transport via proton antiport, irreversible, no gene assigned. MetaNetX MNXR1036.
- ATP [cytosol] + Cadmium [cytosol] + H2O [cytosol] => ADP [cytosol] + Cadmium [extracellular space] + H+ [cytosol] + phosphate [cytosol]. cadmium transport out via ABC system (EC 3.6.3.3, 3.6.3.46), encoded by SPAR80_RS13345 or SPAR80_RS06660. MetaNetX MNXR19981.
- Cadmium [cytosol] + H+ [extracellular space] + potassium [extracellular space] <=> Cadmium [extracellular space] + H+ [cytosol] + potassium [cytosol]. cadmium transport out via antiport, reversible, encoded by SPAR80_RS11875. MetaNetX MNXR79902.
- potassium [extracellular space] <=> potassium [cytosol]. potassium transport via uniport reversible (facilitated diffusion), no gene assigned. MetaNetX MNXR3189.
- H+ [extracellular space] + potassium [cytosol] => H+ [cytosol] + potassium [extracellular space]. potassium proton antiporter irreversible, encoded by (SPAR80_RS05560 or SPAR80_RS03815) or (SPAR80_RS05565 or SPAR80_RS03820).
- H+ [extracellular space] + potassium [extracellular space] + Zinc [cytosol] <=> H+ [cytosol] + potassium [cytosol] + Zinc [extracellular space]. Zinc transport out via antiport, encoded by SPAR80_RS11875. MetaNetX MNXR27629.
- ATP [cytosol] + H2O [cytosol] + Zinc [extracellular space] => ADP [cytosol] + H+ [cytosol] + phosphate [cytosol] + Zinc [cytosol]. zinc transport via ABC system (EC 3.6.3.5), encoded by unknown gene and SPAR80_RS13675 and SPAR80_RS13680. MetaNetX MNXR5385.
- cellobiose [extracellular space] + Phosphoenolpyruvate [cytosol] => 6-Phospho-beta-D-glucosyl-(1,4)-D-glucose [cytosol] + Pyruvate [cytosol]. cellobiose transport via PEPPyr PTS, encoded by ((SPAR80_RS04610 or SPAR80_RS12825 or SPAR80_RS11645 or SPAR80_RS05535) and (SPAR80_RS11630 or SPAR80_RS04600 or SPAR80_RS12835)) or (SPAR80_RS11635 or SPAR80_RS04605 or SPAR80_RS12830). MetaNetX MNXR66727.
- ATP [cytosol] + L-cysteinylglycine [extracellular space] + H2O [cytosol] => ADP [cytosol] + L-cysteinylglycine [cytosol] + H+ [cytosol] + phosphate [cytosol]. L-cysteinylglycine transport via ABC system, encoded by SPAR80_RS12015 or SPAR80_RS12025 or SPAR80_RS12020 or (SPAR80_RS12035 or SPAR80_RS10425 or SPAR80_RS07230 or SPAR80_RS05065). MetaNetX MNXR1130.
- CO2 [extracellular space] <=> CO2 [cytosol]. CO2 Transporter via Diffusion, no gene assigned. MetaNetX MNXR96810.
- Co2+ [cytosol] <=> Co2+ [extracellular space]. cobalt transport in/out via permease (no H+), encoded by SPAR80_RS04305 or SPAR80_RS11440. MetaNetX MNXR82021.
- ATP [cytosol] + L-cysteine [extracellular space] + H2O [cytosol] => ADP [cytosol] + L-cysteine [cytosol] + H+ [cytosol] + phosphate [cytosol]. L-cysteine transport via ABC system (EC 3.6.3.21), encoded by 760821.3.141_19.peg or 760821.3.568_19.peg. MetaNetX MNXR1366.
- meso-2,6-Diaminoheptanedioate [extracellular space] + ATP [cytosol] + H2O [cytosol] => meso-2,6-Diaminoheptanedioate [cytosol] + ADP [cytosol] + H+ [cytosol] + phosphate [cytosol]. M-diaminopimelic acid ABC transport, no gene assigned. MetaNetX MNXR1433.
- ATP [cytosol] + Gemcitabine [extracellular space] + H2O [cytosol] => ADP [cytosol] + Gemcitabine [cytosol] + H+ [cytosol] + phosphate [cytosol]. Gemcitabine (2,2-difluorodeoxycytidine) Purine nucleoside ABC transporter, encoded by 760821.3.785_24.peg or 760821.3.786_25.peg.
- 2,2-Difluorodeoxyuridine [cytosol] => 2,2-Difluorodeoxyuridine [extracellular space]. 2,2-Difluorodeoxyuridine export, encoded by 760821.3.785_24.peg or 760821.3.786_25.peg.
- Ethanol [extracellular space] + H+ [extracellular space] <=> Ethanol [cytosol] + H+ [cytosol]. ethanol reversible transport via proton symport, no gene assigned.
- ATP [cytosol] + Fe2+ [extracellular space] + H2O [cytosol] => ADP [cytosol] + Fe2+ [cytosol] + H+ [cytosol] + phosphate [cytosol]. iron (II) transport via ABC system, no gene assigned. MetaNetX MNXR2211.
- ATP [cytosol] + Fe3+ [extracellular space] + H2O [cytosol] => ADP [cytosol] + Fe3+ [cytosol] + H+ [cytosol] + phosphate [cytosol]. iron (III) transport via ABC system (EC 3.6.3.30), no gene assigned. MetaNetX MNXR2227.
- ATP [cytosol] + Folate [cytosol] + H2O [cytosol] => ADP [cytosol] + Folate [extracellular space] + H+ [cytosol] + phosphate [cytosol]. Folate Transport by ABCa11, encoded by 760821.3.2162_27.peg.
- Formate [extracellular space] <=> Formate [cytosol]. formate transport via diffusion, no gene assigned.
- D-Fructose [extracellular space] + Phosphoenolpyruvate [cytosol] => D-Fructose 1-phosphate [cytosol] + Pyruvate [cytosol]. D-fructose transport via PEP:Pyr PTS, encoded by SPAR80_RS07345 and unknown gene and SPAR80_RS08660 and SPAR80_RS07345 and SPAR80_RS07345. MetaNetX MNXR82881.
- D-Fructose [extracellular space] <=> D-Fructose [cytosol]. Transport of D-Fructose via Uniport, no gene assigned. MetaNetX MNXR99663.
- galactitol [extracellular space] + Phosphoenolpyruvate [cytosol] => Galactitol 1-phosphate [cytosol] + Pyruvate [cytosol]. Galactitol transport via PEP:Pyr PTS, encoded by unknown genes and SPAR80_RS08660 and unknown gene. MetaNetX MNXR2532.
- ATP [cytosol] + D-Galactose [extracellular space] + H2O [cytosol] => ADP [cytosol] + D-Galactose [cytosol] + H+ [cytosol] + phosphate [cytosol]. D-galactose transport via ABC system (EC 3.6.3.17), no gene assigned. MetaNetX MNXR50923.
- D-Glucosamine [extracellular space] + Phosphoenolpyruvate [cytosol] => D-Glucosamine 6-phosphate [cytosol] + Pyruvate [cytosol]. D-glucosamine transport via PEP:Pyr PTS, encoded by unknown gene and SPAR80_RS08660. MetaNetX MNXR2545.
- glycolaldehyde [extracellular space] <=> glycolaldehyde [cytosol]. Glycoaldehydye reversible transport, no gene assigned. MetaNetX MNXR2566.
- D-glucuronate [extracellular space] + H+ [extracellular space] <=> D-glucuronate [cytosol] + H+ [cytosol]. glucuronate transport in via proton symport, no gene assigned. MetaNetX MNXR2684.
- ATP [cytosol] + D-glucose [extracellular space] + H2O [cytosol] => ADP [cytosol] + D-glucose [cytosol] + H+ [cytosol] + phosphate [cytosol]. D-glucose transport via ABC system (EC 3.6.3.17), encoded by ((SPAR80_RS11575 or SPAR80_RS12070) and (SPAR80_RS12065 or SPAR80_RS03865) and (SPAR80_RS12060 or SPAR80_RS13645 or SPAR80_RS11565)) or SPAR80_RS10680. MetaNetX MNXR93922.
- D-glucose [extracellular space] + Phosphoenolpyruvate [cytosol] => D-Glucose 6-phosphate [cytosol] + Pyruvate [cytosol]. D-glucose transport via PEP:Pyr PTS, encoded by unknown genes and SPAR80_RS08660 and unknown genes or (SPAR80_RS06790 and SPAR80_RS06790). MetaNetX MNXR93928.
- ATP [cytosol] + L-glutamine [extracellular space] + H2O [cytosol] => ADP [cytosol] + L-glutamine [cytosol] + H+ [cytosol] + phosphate [cytosol]. L-glutamine transport via ABC system (EC 3.6.3.21), encoded by 760821.3.1152_24.peg. MetaNetX MNXR2704.
- L-glutamate [extracellular space] + H+ [extracellular space] <=> L-glutamate [cytosol] + H+ [cytosol]. L-glutamate transport via proton symport, reversible, no gene assigned. MetaNetX MNXR31615.
- ATP [cytosol] + Glycyl-L-asparagine [extracellular space] + H2O [cytosol] => ADP [cytosol] + Glycyl-L-asparagine [cytosol] + H+ [cytosol] + phosphate [cytosol]. Glycyl-L-asparagine transport via ABC system, encoded by SPAR80_RS12015 or SPAR80_RS12025 or SPAR80_RS12020 or (SPAR80_RS05065 or SPAR80_RS07230 or SPAR80_RS10425 or SPAR80_RS12035). MetaNetX MNXR66738.
- ATP [cytosol] + Glycyl-L-aspartate [extracellular space] + H2O [cytosol] => ADP [cytosol] + Glycyl-L-aspartate [cytosol] + H+ [cytosol] + phosphate [cytosol]. Glycyl-L-aspartate transport via ABC system, encoded by SPAR80_RS12015 or SPAR80_RS12025 or SPAR80_RS12020 or (SPAR80_RS05065 or SPAR80_RS07230 or SPAR80_RS10425 or SPAR80_RS12035). MetaNetX MNXR66732.
- ATP [cytosol] + glycine betaine [extracellular space] + H2O [cytosol] => ADP [cytosol] + glycine betaine [cytosol] + H+ [cytosol] + phosphate [cytosol]. Glycine betaine transport via ABC system, encoded by SPAR80_RS11895 or SPAR80_RS11890. MetaNetX MNXR2744.
- ATP [cytosol] + Gly-Cys [extracellular space] + H2O [cytosol] => ADP [cytosol] + Gly-Cys [cytosol] + H+ [cytosol] + phosphate [cytosol]. Gly-Cys ABC transporter, encoded by SPAR80_RS12015 or SPAR80_RS12025 or SPAR80_RS12020 or (SPAR80_RS12035 or SPAR80_RS10425 or SPAR80_RS07230 or SPAR80_RS05065). MetaNetX MNXR29608.
- Glycerol [cytosol] <=> Glycerol [extracellular space]. Glycerol Transport via Channel, encoded by SPAR80_RS13725. MetaNetX MNXR100343.
- ATP [cytosol] + Glycyl-L-glutamine [extracellular space] + H2O [cytosol] => ADP [cytosol] + Glycyl-L-glutamine [cytosol] + H+ [cytosol] + phosphate [cytosol]. Glycyl-L-glutamine transport via ABC system, encoded by SPAR80_RS12015 or SPAR80_RS12025 or SPAR80_RS12020 or (SPAR80_RS07230 or SPAR80_RS05065 or SPAR80_RS12035 or SPAR80_RS10425). MetaNetX MNXR66739.
- ATP [cytosol] + Glycyl-L-glutamate [extracellular space] + H2O [cytosol] => ADP [cytosol] + Glycyl-L-glutamate [cytosol] + H+ [cytosol] + phosphate [cytosol]. Glycyl-L-glutamate transport via ABC system, encoded by SPAR80_RS12015 or SPAR80_RS12025 or SPAR80_RS12020 or (SPAR80_RS10425 or SPAR80_RS12035 or SPAR80_RS05065 or SPAR80_RS07230). MetaNetX MNXR66729.
- Glycylleucine [extracellular space] + H+ [extracellular space] => Glycylleucine [cytosol] + H+ [cytosol]. Transport of Glycylleucine by the Apical Pept1 Amino Acid Transporters, encoded by SPAR80_RS12015 or SPAR80_RS12025 or SPAR80_RS12020 or (SPAR80_RS12035 or SPAR80_RS10425 or SPAR80_RS07230 or SPAR80_RS05065). MetaNetX MNXR100350.
- ATP [cytosol] + Glycyl-L-methionine [extracellular space] + H2O [cytosol] => ADP [cytosol] + Glycyl-L-methionine [cytosol] + H+ [cytosol] + phosphate [cytosol]. Glycyl-L-methionine transport via ABC system, encoded by SPAR80_RS12015 or SPAR80_RS12025 or SPAR80_RS12020 or (SPAR80_RS12035 or SPAR80_RS10425 or SPAR80_RS07230 or SPAR80_RS05065). MetaNetX MNXR66730.
- ATP [cytosol] + Glycylphenylalanine [extracellular space] + H2O [cytosol] => ADP [cytosol] + Glycylphenylalanine [cytosol] + H+ [cytosol] + phosphate [cytosol]. Glycyl-L-phenylalanine transport via ABC system, encoded by SPAR80_RS12015 or SPAR80_RS12025 or SPAR80_RS12020 or (SPAR80_RS12035 or SPAR80_RS10425 or SPAR80_RS07230 or SPAR80_RS05065). MetaNetX MNXR29610.
- ATP [cytosol] + Glycylproline [extracellular space] + H2O [cytosol] => ADP [cytosol] + Glycylproline [cytosol] + H+ [cytosol] + phosphate [cytosol]. Glycyl-L-proline transport via ABC system, encoded by SPAR80_RS12015 or SPAR80_RS12025 or SPAR80_RS12020 or (SPAR80_RS07230 or SPAR80_RS05065 or SPAR80_RS12035 or SPAR80_RS10425). MetaNetX MNXR27780.
- ATP [cytosol] + Glycyl-L-tyrosine [extracellular space] + H2O [cytosol] => ADP [cytosol] + Glycyl-L-tyrosine [cytosol] + H+ [cytosol] + phosphate [cytosol]. Glycyl-L-tyrosine transport via ABC system, encoded by SPAR80_RS12015 or SPAR80_RS12025 or SPAR80_RS12020 or (SPAR80_RS12035 or SPAR80_RS10425 or SPAR80_RS07230 or SPAR80_RS05065). MetaNetX MNXR29611.
- Glycine [extracellular space] + H+ [extracellular space] <=> Glycine [cytosol] + H+ [cytosol]. Glycine Reversible Transport via Proton Symport, no gene assigned. MetaNetX MNXR100368.
- H2O [extracellular space] <=> H2O [cytosol]. H2O Transport via Diffusion, no gene assigned. MetaNetX MNXR98641.
- ATP [cytosol] + H2O [cytosol] + Protoheme [extracellular space] => ADP [cytosol] + H+ [cytosol] + Protoheme [cytosol] + phosphate [cytosol]. Heme transport via ABC system (EC 3.6.3.41), no gene assigned. MetaNetX MNXR76153.
- ATP [cytosol] + H2O [cytosol] + Hg2+ [cytosol] => ADP [cytosol] + H+ [cytosol] + Hg2+ [extracellular space] + phosphate [cytosol]. Mercury (Hg+2) ABC transporter, encoded by SPAR80_RS06660 or SPAR80_RS13345. MetaNetX MNXR2956.
- H+ [extracellular space] + L-histidine [extracellular space] <=> H+ [cytosol] + L-histidine [cytosol]. L-histidine reversible transport via proton symport, no gene assigned. MetaNetX MNXR2972.
- 4-Amino-5-hydroxymethyl-2-methylpyrimidine [extracellular space] + ATP [cytosol] + H2O [cytosol] => 4-Amino-5-hydroxymethyl-2-methylpyrimidine [cytosol] + ADP [cytosol] + H+ [cytosol] + phosphate [cytosol]. Hydroxymethylpyrimidine transport via ABC, encoded by 760821.3.667_26.peg or 760821.3.668_29.peg or 760821.3.669_28.peg.
- ATP [cytosol] + H2O [cytosol] + L-isoleucine [extracellular space] => ADP [cytosol] + H+ [cytosol] + L-isoleucine [cytosol] + phosphate [cytosol]. L-isoleucine transport via ABC system, encoded by 760821.3.694_22.peg or 760821.3.696_23.peg or 760821.3.697_26.peg or 760821.3.698_25.peg or 760821.3.699.peg. MetaNetX MNXR3094.
- H+ [extracellular space] + L-isoleucine [extracellular space] <=> H+ [cytosol] + L-isoleucine [cytosol]. L-isoleucine reversible transport via proton symport, encoded by SPAR80_RS06205. MetaNetX MNXR3095.
- L-isoleucine [extracellular space] + Sodium [extracellular space] => L-isoleucine [cytosol] + Sodium [cytosol]. Transport of L-Isoleucine  via Sodium Symport, encoded by 760821.3.575_27.peg. MetaNetX MNXR100823.
- ATP [cytosol] + H2O [cytosol] + Chicory inulin [extracellular space] => ADP [cytosol] + H+ [cytosol] + Chicory inulin [cytosol] + phosphate [cytosol]. Inulin import through ABC transport system, no gene assigned.
- Lactose [extracellular space] + Phosphoenolpyruvate [cytosol] => Lactose 6-phosphate [cytosol] + Pyruvate [cytosol]. Lactose transport via PEP:Pyr PTS (EC 2.8.3.1), encoded by (SPAR80_RS05555 or SPAR80_RS08700) or (SPAR80_RS08705 or SPAR80_RS05545) or (SPAR80_RS05555 or SPAR80_RS08700). MetaNetX MNXR3198.
- ATP [cytosol] + H2O [cytosol] + L-leucine [extracellular space] => ADP [cytosol] + H+ [cytosol] + L-leucine [cytosol] + phosphate [cytosol]. L-leucine transport via ABC system, encoded by 760821.3.694_22.peg or 760821.3.696_23.peg or 760821.3.697_26.peg or 760821.3.698_25.peg or 760821.3.699.peg. MetaNetX MNXR3222.
- H+ [extracellular space] + L-leucine [extracellular space] <=> H+ [cytosol] + L-leucine [cytosol]. L-leucine reversible transport via proton symport, encoded by SPAR80_RS06205. MetaNetX MNXR3223.
- L-leucine [extracellular space] + Sodium [extracellular space] => L-leucine [cytosol] + Sodium [cytosol]. Transport of L-Leucine via Sodium Symport, encoded by 760821.3.575_27.peg. MetaNetX MNXR101056.
- H+ [extracellular space] + L-lysine [extracellular space] <=> H+ [cytosol] + L-lysine [cytosol]. L-lysine reversible transport via proton symport, encoded by 760821.3.414_28.peg. MetaNetX MNXR3355.
- H+ [extracellular space] + L-lactate [extracellular space] <=> H+ [cytosol] + L-lactate [cytosol]. L-Lactate Reversible Transport via Proton Symport, no gene assigned. MetaNetX MNXR101277.
- ATP [cytosol] + H2O [cytosol] + Maltohexaose [extracellular space] => ADP [cytosol] + H+ [cytosol] + Maltohexaose [cytosol] + phosphate [cytosol]. maltohexaose transport via ABC system, encoded by SPAR80_RS13385 or SPAR80_RS13390 or SPAR80_RS13380. MetaNetX MNXR55687.
- ATP [cytosol] + H2O [cytosol] + maltotriose [extracellular space] => ADP [cytosol] + H+ [cytosol] + maltotriose [cytosol] + phosphate [cytosol]. Maltotriose transport via ABC system (EC 3.6.3), encoded by SPAR80_RS13390 and unknown gene and SPAR80_RS13380 and SPAR80_RS13385. MetaNetX MNXR55689.
- ATP [cytosol] + H2O [cytosol] + Maltose [extracellular space] => ADP [cytosol] + H+ [cytosol] + Maltose [cytosol] + phosphate [cytosol]. maltose transport via ABC system (EC 3.6.3.19), encoded by ((SPAR80_RS11575 or SPAR80_RS12070) and (SPAR80_RS12060 or SPAR80_RS13645 or SPAR80_RS11565) and (SPAR80_RS03865 or SPAR80_RS12065)) or SPAR80_RS10680 or (SPAR80_RS13390 and SPAR80_RS13385 and SPAR80_RS13380). MetaNetX MNXR3403.
- Maltose [extracellular space] + Phosphoenolpyruvate [cytosol] => Maltose 6-phosphate [cytosol] + Pyruvate [cytosol]. maltose transport via PEP:Pyr PTS, encoded by SPAR80_RS08660 and unknown gene and SPAR80_RS06790 and SPAR80_RS06790. MetaNetX MNXR3404.
- ATP [cytosol] + H2O [cytosol] + mannotriose (beta-1,4) [extracellular space] => ADP [cytosol] + H+ [cytosol] + mannotriose (beta-1,4) [cytosol] + phosphate [cytosol]. mannotriose transport via ABC transporter, no gene assigned.
- D-Mannose [extracellular space] + Phosphoenolpyruvate [cytosol] => D-Mannose 6-phosphate [cytosol] + Pyruvate [cytosol]. D-mannose transport via PEP:Pyr PTS, encoded by SPAR80_RS04755 or (SPAR80_RS04765 and SPAR80_RS04760 and SPAR80_RS08660 and unknown gene and SPAR80_RS04765). MetaNetX MNXR3429.
- H+ [extracellular space] + D-Mannose [extracellular space] <=> H+ [cytosol] + D-Mannose [cytosol]. D-mannose transport in via proton symport reversible, no gene assigned. MetaNetX MNXR3431.
- ATP [cytosol] + H2O [cytosol] + L-methionyl-L-alanine [extracellular space] => ADP [cytosol] + H+ [cytosol] + L-methionyl-L-alanine [cytosol] + phosphate [cytosol]. L-methionyl-L-alanine transport via ABC system, encoded by SPAR80_RS12015 or SPAR80_RS12025 or SPAR80_RS12020 or (SPAR80_RS10425 or SPAR80_RS12035 or SPAR80_RS05065 or SPAR80_RS07230). MetaNetX MNXR79907.
- ATP [cytosol] + H2O [cytosol] + D-Methionine [extracellular space] => ADP [cytosol] + H+ [cytosol] + D-Methionine [cytosol] + phosphate [cytosol]. D-methionine transport via ABC system, encoded by SPAR80_RS04205 and unknown gene and SPAR80_RS04190. MetaNetX MNXR3489.
- ATP [cytosol] + H2O [cytosol] + L-Methionine Sulfoxide [extracellular space] => ADP [cytosol] + H+ [cytosol] + L-Methionine Sulfoxide [cytosol] + phosphate [cytosol]. L-methionine S-oxide transport via ABC system, encoded by SPAR80_RS04190 and SPAR80_RS04205 and unknown gene. MetaNetX MNXR3496.
- ATP [cytosol] + H2O [cytosol] + L-methionine-R-sulfoxide [extracellular space] => ADP [cytosol] + H+ [cytosol] + L-methionine-R-sulfoxide [cytosol] + phosphate [cytosol]. L-methionine R-oxide transport via ABC system, encoded by SPAR80_RS04190 and SPAR80_RS04205 and unknown gene. MetaNetX MNXR27805.
- ATP [cytosol] + H2O [cytosol] + L-methionine [extracellular space] => ADP [cytosol] + H+ [cytosol] + L-methionine [cytosol] + phosphate [cytosol]. L-methionine transport via ABC system, encoded by 760821.3.1288_23.peg or 760821.3.1302_23.peg or 760821.3.142_25.peg or 760821.3.144_23.peg or 760821.3.145_24.peg or 760821.3.436_26.peg or 760821.3.438_27.peg or 760821.3.439_28.peg or 760821.3.641_23.peg. MetaNetX MNXR3503.
- Menaquinone 7 [extracellular space] => Menaquinone 7 [cytosol]. Menaquinone secretion (menaquinone 7), no gene assigned. MetaNetX MNXR80882.
- D-Mannitol [extracellular space] + Phosphoenolpyruvate [cytosol] => D-Mannitol 1-phosphate [cytosol] + Pyruvate [cytosol]. mannitol transport via PEP:Pyr PTS, encoded by SPAR80_RS05215 and SPAR80_RS05210 and unknown gene and SPAR80_RS08660 and SPAR80_RS05210. MetaNetX MNXR38088.
- ATP [cytosol] + H2O [cytosol] + Mn2+ [extracellular space] => ADP [cytosol] + H+ [cytosol] + Mn2+ [cytosol] + phosphate [cytosol]. manganese transport via ABC system (EC 3.6.3.35), encoded by SPAR80_RS10945 and unknown gene and SPAR80_RS10935 and SPAR80_RS10940. MetaNetX MNXR19986.
- ATP [cytosol] + H2O [cytosol] + Nicotinate [extracellular space] => ADP [cytosol] + H+ [cytosol] + Nicotinate [cytosol] + phosphate [cytosol]. Nicotinic acid transport in via ABC transporter, encoded by 760821.3.1144.peg.
- H+ [extracellular space] + Sodium [cytosol] <=> H+ [cytosol] + Sodium [extracellular space]. Sodium Proton Antiporter (H:Na Is 1:1), encoded by SPAR80_RS06345 or (unknown gene and SPAR80_RS06345). MetaNetX MNXR101803.
- H+ [cytosol] + Nicotinamide [cytosol] <=> H+ [extracellular space] + Nicotinamide [extracellular space]. Nicotinamide transport by proton symport reversible, no gene assigned. MetaNetX MNXR29121.
- Ammonium [extracellular space] <=> Ammonium [cytosol]. Transport of Ammonium ion (EC 3.2.1.18), no gene assigned. MetaNetX MNXR82602.
- NMN [extracellular space] => NMN [cytosol]. NMN permease, encoded by 760821.3.1770_8.peg. MetaNetX MNXR3830.
- O2 [extracellular space] => O2 [cytosol]. O2 transport in via diffusion, no gene assigned.
- ATP [cytosol] + H2O [cytosol] + Lead [cytosol] => ADP [cytosol] + H+ [cytosol] + Lead [extracellular space] + phosphate [cytosol]. Lead (Pb+2) ABC transporter, encoded by SPAR80_RS13345 or SPAR80_RS06660. MetaNetX MNXR94339.
- L-phenylalanine [extracellular space] <=> L-phenylalanine [cytosol]. Transport of L-Phenylalanine  via Diffusion, no gene assigned. MetaNetX MNXR102637.
- ATP [cytosol] + H2O [cytosol] + phosphate [extracellular space] => ADP [cytosol] + H+ [cytosol] + 2 phosphate [cytosol]. phosphate transport via ABC system (EC 3.6.3.27), encoded by (SPAR80_RS13270 or SPAR80_RS09915) and (SPAR80_RS09905 or SPAR80_RS13280 or SPAR80_RS09900) and (SPAR80_RS09910 or SPAR80_RS13275) and (SPAR80_RS0102980 or SPAR80_RS13265). MetaNetX MNXR4293.
- 3 Sodium [extracellular space] + phosphate [extracellular space] => 3 Sodium [cytosol] + phosphate [cytosol]. PIt7ir, encoded by SPAR80_RS05630.
- ATP [cytosol] + H2O [cytosol] + (R)-Pantothenate [extracellular space] => ADP [cytosol] + H+ [cytosol] + phosphate [cytosol] + (R)-Pantothenate [cytosol]. Pantothenate transport via ECF transporter, no gene assigned.
- ATP [cytosol] + H2O [cytosol] + L-proline [extracellular space] => ADP [cytosol] + H+ [cytosol] + phosphate [cytosol] + L-proline [cytosol]. L-proline transport via ABC system, encoded by SPAR80_RS11895 or SPAR80_RS11890. MetaNetX MNXR4453.
- ATP [cytosol] + H2O [cytosol] + Putrescine [extracellular space] => ADP [cytosol] + H+ [cytosol] + phosphate [cytosol] + Putrescine [cytosol]. Putrescine-ABC transport (EC 3.6.3.31), encoded by SPAR80_RS09850 and unknown gene and SPAR80_RS09860 and SPAR80_RS09865 and SPAR80_RS09855 and unknown genes. MetaNetX MNXR29076.
- ATP [cytosol] + H2O [cytosol] + Pyridoxine [extracellular space] => ADP [cytosol] + H+ [cytosol] + phosphate [cytosol] + Pyridoxine [cytosol]. Pyridoxine transport via ECF transporter, encoded by 760821.3.1536_18.peg.
- ATP [cytosol] + H2O [cytosol] + Ubiquinone-8 [extracellular space] => ADP [cytosol] + H+ [cytosol] + phosphate [cytosol] + Ubiquinone-8 [cytosol]. Ubiquinone-8 uptake via ABC transporter, no gene assigned.
- ATP [cytosol] + H2O [cytosol] + Raffinose [extracellular space] => ADP [cytosol] + H+ [cytosol] + phosphate [cytosol] + Raffinose [cytosol]. raffinose transport via ABC system (import), no gene assigned.
- H+ [extracellular space] + Riboflavin [extracellular space] <=> H+ [cytosol] + Riboflavin [cytosol]. riboflavin transport in via proton symport reversible, encoded by SPAR80_RS05600. MetaNetX MNXR4624.
- ATP [cytosol] + H2O [cytosol] + Riboflavin [extracellular space] => ADP [cytosol] + H+ [cytosol] + phosphate [cytosol] + Riboflavin [cytosol]. Riboflavin Transport (ATP Dependent), encoded by 760821.3.441.peg. MetaNetX MNXR104031.
- Phosphoenolpyruvate [cytosol] + Salicin [extracellular space] => Pyruvate [cytosol] + Salicin 6-phosphate [cytosol]. salicin transport via PEP:Pyr PTS, encoded by unknown gene and SPAR80_RS08660 and (SPAR80_RS05990 or SPAR80_RS05985) and (SPAR80_RS05985 or SPAR80_RS05990) and (SPAR80_RS05985 or SPAR80_RS05990). MetaNetX MNXR55898.
- Phosphoenolpyruvate [cytosol] + D-glucitol [extracellular space] => Pyruvate [cytosol] + D-Sorbitol 6-phosphate [cytosol]. D sorbitol transport via PEPPyr PTS, encoded by unknown genes and SPAR80_RS08660 and unknown genes. MetaNetX MNXR4785.
- ATP [cytosol] + H2O [cytosol] + Siroheme [extracellular space] => ADP [cytosol] + H+ [cytosol] + phosphate [cytosol] + Siroheme [cytosol]. Siroheme transport via ABC system, no gene assigned.
- H+ [extracellular space] + sulfate [extracellular space] <=> H+ [cytosol] + sulfate [cytosol]. sulfate transport in via proton symport, no gene assigned. MetaNetX MNXR4870.
- ATP [cytosol] + H2O [cytosol] + Spermidine [extracellular space] => ADP [cytosol] + H+ [cytosol] + phosphate [cytosol] + Spermidine [cytosol]. spermidine transport via ABC system (EC 3.6.3.31), encoded by unknown genes and SPAR80_RS09855 and SPAR80_RS09865 and unknown gene and SPAR80_RS09860 and SPAR80_RS09850. MetaNetX MNXR29075.
- ATP [cytosol] + H2O [cytosol] + Stachyose [extracellular space] => ADP [cytosol] + H+ [cytosol] + phosphate [cytosol] + Stachyose [cytosol]. stachyose transport via ABC system (import), no gene assigned.
- Succinate [cytosol] <=> Succinate [extracellular space]. Succinate transport via diffusion, no gene assigned.
- Phosphoenolpyruvate [cytosol] + Sucrose [extracellular space] => Pyruvate [cytosol] + Sucrose 6-phosphate [cytosol]. sucrose transport via PEP:Pyr PTS (EC 2.7.1.69), encoded by SPAR80_RS11295 and SPAR80_RS08660 and unknown gene and SPAR80_RS11295. MetaNetX MNXR4963.
- ATP [cytosol] + H2O [cytosol] + Thiamin [extracellular space] => ADP [cytosol] + H+ [cytosol] + phosphate [cytosol] + Thiamin [cytosol]. thiamine transport via ABC system, encoded by 760821.3.2139_25.peg or 760821.3.2140_43.peg or 760821.3.2141_44.peg. MetaNetX MNXR5051.
- H+ [extracellular space] + L-threonine [extracellular space] <=> H+ [cytosol] + L-threonine [cytosol]. L-threonine reversible transport via proton symport, no gene assigned. MetaNetX MNXR5067.
- H+ [extracellular space] + Trimethylamine N-oxide [extracellular space] <=> H+ [cytosol] + Trimethylamine N-oxide [cytosol]. Trimethylamine N-oxide transport via proton symport, reversible, no gene assigned.
- H+ [extracellular space] + trimethylamine [extracellular space] <=> H+ [cytosol] + trimethylamine [cytosol]. Trimethylamine transport via proton symport, reversible, no gene assigned.
- Phosphoenolpyruvate [cytosol] + Trehalose [extracellular space] => Pyruvate [cytosol] + alpha,alpha-Trehalose 6-phosphate [cytosol]. trehalose transport via PEP:Pyr PTS (EC 2.7.1.69), encoded by unknown gene and SPAR80_RS08660 and SPAR80_RS11995 and SPAR80_RS11995. MetaNetX MNXR5126.
- L-tryptophan [extracellular space] <=> L-tryptophan [cytosol]. L-Tryptophan Transport, no gene assigned. MetaNetX MNXR104949.
- L-tyrosine [extracellular space] <=> L-tyrosine [cytosol]. L-Tyrosine Transport, no gene assigned. MetaNetX MNXR105002.
- H+ [extracellular space] + uracil [extracellular space] => H+ [cytosol] + uracil [cytosol]. uracil transport in via proton symport, encoded by SPAR80_RS09170.
- ATP [cytosol] + H2O [cytosol] + L-valine [extracellular space] => ADP [cytosol] + H+ [cytosol] + phosphate [cytosol] + L-valine [cytosol]. L-valine transport via ABC system, encoded by 760821.3.694_22.peg or 760821.3.696_23.peg or 760821.3.697_26.peg or 760821.3.698_25.peg or 760821.3.699.peg. MetaNetX MNXR5322.
- H+ [extracellular space] + L-valine [extracellular space] <=> H+ [cytosol] + L-valine [cytosol]. L-valine reversible transport via proton symport, encoded by SPAR80_RS06205. MetaNetX MNXR5323.
- Sodium [extracellular space] + L-valine [extracellular space] => Sodium [cytosol] + L-valine [cytosol]. L-Valine Transport in via Sodium Symport, encoded by 760821.3.575_27.peg. MetaNetX MNXR105189.
- H+ [extracellular space] + Xanthine [extracellular space] => H+ [cytosol] + Xanthine [cytosol]. xanthine transport in via proton symport, encoded by 760821.3.1757.peg.
- ATP [cytosol] + H2O [cytosol] + aldehydo-D-xylose [extracellular space] => ADP [cytosol] + H+ [cytosol] + phosphate [cytosol] + aldehydo-D-xylose [cytosol]. D-xylose transport via ABC system, no gene assigned. MetaNetX MNXR79874.
- formaldehyde [extracellular space] <=> formaldehyde [cytosol]. Free Diffusion, no gene assigned. MetaNetX MNXR99238.
- Chloride [extracellular space] <=> Chloride [cytosol]. Major Facilitator(MFS) TCDB:2.A.1.14.6, no gene assigned. MetaNetX MNXR1218.
- 7-Aminoclonazepam [extracellular space] <=> 7-Aminoclonazepam [cytosol]. 7-Aminoclonazepam transport, reversible, hypothetical reaction, no gene assigned.
- 7-Amino Nitrozepam [extracellular space] <=> 7-Amino Nitrozepam [cytosol]. 7-Amino Nitrozepam transport, reversible, hypothetical reaction, no gene assigned.
- Chloramphenicol [extracellular space] <=> Chloramphenicol [cytosol]. Chloramphenicol transport, reversible, hypothetical reaction, no gene assigned.
- Clonazepam [extracellular space] <=> Clonazepam [cytosol]. Clonazepam transport, reversible, hypothetical reaction, no gene assigned.
- Nitrosochloramphenicol [extracellular space] <=> Nitrosochloramphenicol [cytosol]. Nitrosochloramphenicol transport, reversible, hypothetical reaction, no gene assigned.
- Nitrazepam, Benzalin, Neozepam [extracellular space] <=> Nitrazepam, Benzalin, Neozepam [cytosol]. Nitrazepam transport, reversible, hypothetical reaction, no gene assigned.
- ATP [cytosol] + Cu2+ [extracellular space] + H2O [cytosol] => ADP [cytosol] + Cu2+ [cytosol] + H+ [cytosol] + phosphate [cytosol]. Copper transport via ABC system (EC 3.6.3.4), encoded by SPAR80_RS13345 or SPAR80_RS06660. MetaNetX MNXR19990.
- ATP [cytosol] + Cu2+ [cytosol] + H2O [cytosol] => ADP [cytosol] + Cu2+ [extracellular space] + H+ [cytosol] + phosphate [cytosol]. Copper export via ATPase (EC 3.6.3, 3.6.3.4), encoded by SPAR80_RS13345 or SPAR80_RS06660. MetaNetX MNXR19990.
- ATP [cytosol] + H2O [cytosol] + magnesium [extracellular space] => ADP [cytosol] + H+ [cytosol] + magnesium [cytosol] + phosphate [cytosol]. magnesium transport via ABC system (EC 3.6.3.2), no gene assigned. MetaNetX MNXR3513.
- magnesium [cytosol] <=> magnesium [extracellular space]. magnesium transport in/out via permease (no H+), encoded by SPAR80_RS04305 or SPAR80_RS11440. MetaNetX MNXR3516.

Genes: SPAR80_RS08660, SPAR80_RS11110, SPAR80_RS12015, SPAR80_RS12025, SPAR80_RS12020, SPAR80_RS12035, SPAR80_RS10425, SPAR80_RS07230, SPAR80_RS05065, SPAR80_RS05990, SPAR80_RS05985, SPAR80_RS12065, SPAR80_RS03865, SPAR80_RS12060, SPAR80_RS13645, SPAR80_RS11565, SPAR80_RS11575, SPAR80_RS12070, SPAR80_RS10680, 760821.3.763_30.peg, 760821.3.728_16.peg, SPAR80_RS13345, SPAR80_RS06660, SPAR80_RS11875, SPAR80_RS04610, SPAR80_RS12825, SPAR80_RS11645, SPAR80_RS05535, SPAR80_RS11630, SPAR80_RS04600, SPAR80_RS12835, SPAR80_RS11635, SPAR80_RS04605, SPAR80_RS12830, SPAR80_RS04305, SPAR80_RS11440, 760821.3.141_19.peg, 760821.3.568_19.peg, 760821.3.785_24.peg, 760821.3.786_25.peg, 760821.3.2162_27.peg, SPAR80_RS07345, SPAR80_RS06790, 760821.3.1152_24.peg, SPAR80_RS11895, SPAR80_RS11890, SPAR80_RS13725, 760821.3.667_26.peg, 760821.3.668_29.peg, 760821.3.669_28.peg, 760821.3.694_22.peg, 760821.3.696_23.peg, 760821.3.697_26.peg, 760821.3.698_25.peg, 760821.3.699.peg, SPAR80_RS06205, 760821.3.575_27.peg, SPAR80_RS05560, SPAR80_RS03815, SPAR80_RS05565, SPAR80_RS03820, SPAR80_RS05555, SPAR80_RS08700, SPAR80_RS08705, SPAR80_RS05545, 760821.3.414_28.peg, SPAR80_RS13385, SPAR80_RS13390, SPAR80_RS13380, SPAR80_RS04755, SPAR80_RS04765, SPAR80_RS04760, SPAR80_RS04205, SPAR80_RS04190, 760821.3.1288_23.peg, 760821.3.1302_23.peg, 760821.3.142_25.peg, 760821.3.144_23.peg, 760821.3.145_24.peg, 760821.3.436_26.peg, 760821.3.438_27.peg, 760821.3.439_28.peg, 760821.3.641_23.peg, SPAR80_RS05215, SPAR80_RS05210, SPAR80_RS10945, SPAR80_RS10935, SPAR80_RS10940, 760821.3.1144.peg, SPAR80_RS06345, 760821.3.1770_8.peg, SPAR80_RS13270, SPAR80_RS09915, SPAR80_RS09905, SPAR80_RS13280, SPAR80_RS09900, SPAR80_RS09910, SPAR80_RS13275, SPAR80_RS0102980, SPAR80_RS13265, SPAR80_RS05630, SPAR80_RS09850, SPAR80_RS09860, SPAR80_RS09865, SPAR80_RS09855, 760821.3.1536_18.peg, SPAR80_RS05600, 760821.3.441.peg, SPAR80_RS11295, 760821.3.2139_25.peg, 760821.3.2140_43.peg, 760821.3.2141_44.peg, SPAR80_RS11995, SPAR80_RS09170, 760821.3.1757.peg, SPAR80_RS13675, SPAR80_RS13680, 760821.3.2084.peg

Subsystem: Transport, extracellular